Biosynthesis of cofactors - Mycoavidus sp. B2-EB
KEGG pathway myco01240
Organism: Mycoavidus sp. B2-EB (Prokaryotes > Bacteria > Betaproteobacteria > Mycoavidus)
Derived from the reference map by orthology, which does not show that the pathway is active here.
Class: Pathway map

Heme biosynthesis, plants and bacteria, glutamate => heme (module M00121, complete in this genome):
1) L-Glutamate => L-Glutamyl-tRNA(Glu). tRNA(Glu) + L-Glutamate + ATP <=> L-Glutamyl-tRNA(Glu) + Diphosphate + AMP (R05578, EC 6.1.1.17). Catalysed by glutamyl-tRNA synthetase: gltX (MPB2EB_0719).
2) L-Glutamyl-tRNA(Glu) => (S)-4-Amino-5-oxopentanoate. L-Glutamyl-tRNA(Glu) + NADPH + H+ <=> (S)-4-Amino-5-oxopentanoate + tRNA(Glu) + NADP+ (R04109, EC 1.2.1.70). Catalysed by glutamyl-tRNA reductase: hemA (MPB2EB_0482).
3) (S)-4-Amino-5-oxopentanoate => 5-Aminolevulinate. 5-Aminolevulinate <=> (S)-4-Amino-5-oxopentanoate (R02272, EC 5.4.3.8). Catalysed by glutamate-1-semialdehyde 2,1-aminomutase: hemL (MPB2EB_0144).
4) 5-Aminolevulinate => Porphobilinogen. 2 5-Aminolevulinate <=> Porphobilinogen + 2 H2O (R00036, EC 4.2.1.24). Catalysed by porphobilinogen synthase: hemB (MPB2EB_0259).
5) Porphobilinogen => Hydroxymethylbilane. 4 Porphobilinogen + H2O <=> Hydroxymethylbilane + 4 Ammonia (R00084, EC 2.5.1.61). Catalysed by hydroxymethylbilane synthase: hemC (MPB2EB_0838).
6) Hydroxymethylbilane => Uroporphyrinogen III. Hydroxymethylbilane <=> Uroporphyrinogen III + H2O (R03165, EC 4.2.1.75). Catalysed by uroporphyrinogen-III synthase: MPB2EB_0839; uroporphyrinogen III methyltransferase / synthase: MPB2EB_0840.
7) Uroporphyrinogen III => Coproporphyrinogen III. Uroporphyrinogen III <=> Coproporphyrinogen III + 4 CO2 (R03197, EC 4.1.1.37). Catalysed by uroporphyrinogen decarboxylase: hemE (MPB2EB_0024).
8) Coproporphyrinogen III => Protoporphyrinogen IX. Coproporphyrinogen III + Oxygen <=> Protoporphyrinogen IX + 2 CO2 + 2 H2O (R03220, EC 1.3.3.3). Catalysed by coproporphyrinogen III oxidase: hemF (MPB2EB_0827).
9) Protoporphyrinogen IX => Protoporphyrin. Protoporphyrinogen IX + 3 Acceptor <=> Protoporphyrin + 3 Reduced acceptor (R12605, EC 1.3.99.-). Catalysed by protoporphyrinogen IX oxidase: MPB2EB_1382.
10) Protoporphyrin => Heme. Protoporphyrin + Fe2+ <=> Heme + 2 H+ (R00310, EC 4.98.1.1). Catalysed by protoporphyrin/coproporphyrin ferrochelatase: hemH (MPB2EB_0101).

Ubiquinone biosynthesis, prokaryotes, chorismate (+ polyprenyl-PP) => ubiquinol (module M00117, complete in this genome):
1) Chorismate <=> 4-Hydroxybenzoate. 4-Hydroxybenzoate + Pyruvate <=> Chorismate (R01302, EC 4.1.3.40). Catalysed by chorismate lyase: ubiC (MPB2EB_0558).
2) 4-Hydroxybenzoate + all-trans-Polyprenyl diphosphate => 4-Hydroxy-3-polyprenylbenzoate. all-trans-Polyprenyl diphosphate + 4-Hydroxybenzoate <=> 4-Hydroxy-3-polyprenylbenzoate + Diphosphate (R05000, EC 2.5.1.39). Catalysed by 4-hydroxybenzoate polyprenyltransferase: ubiA (MPB2EB_0090).
3) 4-Hydroxy-3-polyprenylbenzoate => 2-Polyprenylphenol. 2-Polyprenylphenol + CO2 <=> 4-Hydroxy-3-polyprenylbenzoate (R04985, EC 4.1.1.98). Catalysed by 4-hydroxy-3-polyprenylbenzoate decarboxylase: ubiD (MPB2EB_0134); flavin prenyltransferase: ubiX (MPB2EB_0351).
4) 2-Polyprenylphenol => 2-Polyprenyl-6-hydroxyphenol. 2-Polyprenylphenol + NADPH + H+ + Oxygen <=> 2-Polyprenyl-6-hydroxyphenol + NADP+ + H2O (R08768, EC 1.14.13.240). Catalysed by 2-polyprenylphenol 6-hydroxylase: MPB2EB_0315.
5) 2-Polyprenyl-6-hydroxyphenol => 2-Polyprenyl-6-methoxyphenol. 2-Polyprenyl-6-hydroxyphenol + S-Adenosyl-L-methionine <=> 2-Polyprenyl-6-methoxyphenol + S-Adenosyl-L-homocysteine (R08769, EC 2.1.1.222). Catalysed by 2-polyprenyl-6-hydroxyphenyl methylase / 3-demethylubiquinone-9 3-methyltransferase: ubiG (MPB2EB_1213).
6) 2-Polyprenyl-6-methoxyphenol => 2-Methoxy-6-all-trans-polyprenyl-1,4-benzoquinol. 2-Polyprenyl-6-methoxyphenol + Oxygen <=> 2-Methoxy-6-all-trans-polyprenyl-1,4-benzoquinol + H2O (R12658, EC 1.14.13.-). Catalysed by 2-octaprenyl-6-methoxyphenol hydroxylase: MPB2EB_1324.
7) 2-Methoxy-6-all-trans-polyprenyl-1,4-benzoquinol => 5-Methoxy-2-methyl-3-(all-trans-polyprenyl)benzene-1,4-diol. S-Adenosyl-L-methionine + 2-Methoxy-6-all-trans-polyprenyl-1,4-benzoquinol <=> S-Adenosyl-L-homocysteine + 5-Methoxy-2-methyl-3-(all-trans-polyprenyl)benzene-1,4-diol (R09737, EC 2.1.1.201). Catalysed by demethylmenaquinone methyltransferase / 2-methoxy-6-polyprenyl-1,4-benzoquinol methylase: ubiE (MPB2EB_0619).
8) 5-Methoxy-2-methyl-3-(all-trans-polyprenyl)benzene-1,4-diol => 3-Demethylubiquinol. 5-Methoxy-2-methyl-3-(all-trans-polyprenyl)benzene-1,4-diol + Reduced acceptor + Oxygen <=> 3-Demethylubiquinol + Acceptor + H2O (R12067, EC 1.14.99.60). Catalysed by 3-demethoxyubiquinol 3-hydroxylase: coq7 (MPB2EB_1433).
9) 3-Demethylubiquinol => Ubiquinol. S-Adenosyl-L-methionine + 3-Demethylubiquinol <=> S-Adenosyl-L-homocysteine + Ubiquinol (R12657, EC 2.1.1.64). Catalysed by 2-polyprenyl-6-hydroxyphenyl methylase / 3-demethylubiquinone-9 3-methyltransferase: ubiG.

Pyrimidine ribonucleotide biosynthesis, UMP => UDP/UTP,CDP/CTP (module M00052, complete in this genome):
1) UMP <=> UDP. ATP + UMP <=> ADP + UDP (R00158, EC 2.7.4.22). Catalysed by uridylate kinase: pyrH (MPB2EB_0680).
2) UDP <=> UTP. ATP + UDP <=> ADP + UTP (R00156, EC 2.7.4.6). Catalysed by nucleoside-diphosphate kinase: ndk (MPB2EB_0572).
3) UTP => CTP. ATP + UTP + Ammonia <=> ADP + Orthophosphate + CTP (R00571, EC 6.3.4.2). Catalysed by CTP synthase: pyrG (MPB2EB_1113). Alternatively: ATP + UTP + L-Glutamine + H2O <=> ADP + Orthophosphate + CTP + L-Glutamate (R00573, EC 6.3.4.2). Catalysed by CTP synthase: pyrG.
4) CTP <=> CDP. ATP + CDP <=> ADP + CTP (R00570, EC 2.7.4.6). Catalysed by nucleoside-diphosphate kinase: ndk.

NAD biosynthesis, aspartate => quinolinate => NAD (module M00115, complete in this genome):
1) L-Aspartate => Iminoaspartate. L-Aspartate + Oxygen <=> Iminoaspartate + Hydrogen peroxide (R00481, EC 1.4.3.16). Catalysed by L-aspartate oxidase: nadB (MPB2EB_1484).
2) Iminoaspartate => Quinolinate. Quinolinate + 2 H2O + Orthophosphate <=> Iminoaspartate + Glycerone phosphate (R04292, EC 2.5.1.72). Catalysed by quinolinate synthase: nadA (MPB2EB_1488).
3) Quinolinate => Nicotinate D-ribonucleotide. Nicotinate D-ribonucleotide + Diphosphate + CO2 <=> Quinolinate + 5-Phospho-alpha-D-ribose 1-diphosphate (R03348, EC 2.4.2.19). Catalysed by nicotinate-nucleotide pyrophosphorylase (carboxylating): nadC (MPB2EB_1487).
4) Nicotinate D-ribonucleotide => Deamino-NAD+. ATP + Nicotinate D-ribonucleotide <=> Diphosphate + Deamino-NAD+ (R03005, EC 2.7.7.18). Catalysed by nicotinate-nucleotide adenylyltransferase: nadD (MPB2EB_0826).
5) Deamino-NAD+ => NAD+. ATP + Deamino-NAD+ + L-Glutamine + H2O <=> AMP + Diphosphate + NAD+ + L-Glutamate (R00257, EC 6.3.5.1). Catalysed by NAD+ synthase (glutamine-hydrolysing): nadE (MPB2EB_1135).

Coenzyme A biosynthesis, pantothenate => CoA (module M00120, complete in this genome):
1) Pantothenate => D-4'-Phosphopantothenate. ATP + Pantothenate <=> ADP + D-4'-Phosphopantothenate (R03018, EC 2.7.1.33). Catalysed by type III pantothenate kinase: coaX (MPB2EB_1610).
2) D-4'-Phosphopantothenate => (R)-4'-Phosphopantothenoyl-L-cysteine. CTP + D-4'-Phosphopantothenate + L-Cysteine <=> CMP + Diphosphate + (R)-4'-Phosphopantothenoyl-L-cysteine (R04231, EC 6.3.2.5). Catalysed by phosphopantothenoylcysteine decarboxylase / phosphopantothenate---cysteine ligase: dfp (MPB2EB_1411).
3) (R)-4'-Phosphopantothenoyl-L-cysteine => Pantetheine 4'-phosphate. (R)-4'-Phosphopantothenoyl-L-cysteine <=> Pantetheine 4'-phosphate + CO2 (R03269, EC 4.1.1.36). Catalysed by phosphopantothenoylcysteine decarboxylase / phosphopantothenate---cysteine ligase: dfp.
4) Pantetheine 4'-phosphate => Dephospho-CoA. ATP + Pantetheine 4'-phosphate <=> Diphosphate + Dephospho-CoA (R03035, EC 2.7.7.3). Catalysed by pantetheine-phosphate adenylyltransferase: coaD (MPB2EB_1491).
5) Dephospho-CoA => CoA. ATP + Dephospho-CoA <=> ADP + CoA (R00130, EC 2.7.1.24). Catalysed by dephospho-CoA kinase: coaE (MPB2EB_0203).

Biotin biosynthesis, pimeloyl-ACP/CoA => biotin (module M00123, complete in this genome):
1) Pimeloyl-[acyl-carrier protein] => 8-Amino-7-oxononanoate. Pimeloyl-[acyl-carrier protein] + L-Alanine <=> 8-Amino-7-oxononanoate + Acyl-carrier protein + CO2 (R10124, EC 2.3.1.47). Catalysed by 8-amino-7-oxononanoate synthase: bioF (MPB2EB_0036).
2) New starting compound: Pimeloyl-CoA => 8-Amino-7-oxononanoate. Pimeloyl-CoA + L-Alanine <=> 8-Amino-7-oxononanoate + CoA + CO2 (R03210, EC 2.3.1.47). Catalysed by 8-amino-7-oxononanoate synthase: bioF.
3) 8-Amino-7-oxononanoate => 7,8-Diaminononanoate. S-Adenosyl-L-methionine + 8-Amino-7-oxononanoate <=> S-Adenosyl-4-methylthio-2-oxobutanoate + 7,8-Diaminononanoate (R03231, EC 2.6.1.62). Catalysed by adenosylmethionine---8-amino-7-oxononanoate aminotransferase: bioA (MPB2EB_0037).
4) 7,8-Diaminononanoate => Dethiobiotin. ATP + 7,8-Diaminononanoate + CO2 <=> ADP + Orthophosphate + Dethiobiotin (R03182, EC 6.3.3.3). Catalysed by dethiobiotin synthetase: bioD (MPB2EB_0035).
5) Dethiobiotin => Biotin. Dethiobiotin + Sulfur donor + 2 S-Adenosyl-L-methionine + 2 e- + 2 H+ <=> Biotin + 2 L-Methionine + 2 5'-Deoxyadenosine (R01078, EC 2.8.1.6). Catalysed by biotin synthase: bioB (MPB2EB_0034).

Adenine ribonucleotide biosynthesis, IMP => ADP,ATP (module M00049, complete in this genome):
1) IMP => N6-(1,2-Dicarboxyethyl)-AMP. GTP + IMP + L-Aspartate <=> GDP + Orthophosphate + N6-(1,2-Dicarboxyethyl)-AMP (R01135, EC 6.3.4.4). Catalysed by adenylosuccinate synthase: purA (MPB2EB_0585).
2) N6-(1,2-Dicarboxyethyl)-AMP => AMP. N6-(1,2-Dicarboxyethyl)-AMP <=> Fumarate + AMP (R01083, EC 4.3.2.2). Catalysed by adenylosuccinate lyase: purB (MPB2EB_1373).
3) AMP => ADP. ATP + AMP <=> 2 ADP (R00127, EC 2.7.4.3). Catalysed by adenylate kinase: adk (MPB2EB_1531).
4) ADP => ATP. ATP + NDP <=> ADP + Nucleoside triphosphate (R00331, EC 2.7.4.6). Catalysed by nucleoside-diphosphate kinase: ndk.

Lipoic acid biosynthesis, plants and bacteria, octanoyl-ACP => dihydrolipoyl-E2/H (module M00881, complete in this genome):
1) Octanoyl-[acp] => [Lipoyl-carrier protein E2]-N6-octanoyl-L-lysine. Octanoyl-[acp] + Lipoyl-carrier protein E2 <=> [Lipoyl-carrier protein E2]-N6-octanoyl-L-lysine + Acyl-carrier protein (R12427, EC 2.3.1.181). Catalysed by lipoyl(octanoyl) transferase: lipB_2 (MPB2EB_1652).
2) [Lipoyl-carrier protein E2]-N6-octanoyl-L-lysine => Enzyme N6-(dihydrolipoyl)lysine. [Lipoyl-carrier protein E2]-N6-octanoyl-L-lysine + [Fe-S] cluster scaffold protein carrying a [4Fe-4S]2+ cluster + 2 S-Adenosyl-L-methionine + 2 Reduced [2Fe-2S] ferredoxin + 8 H+ <=> Enzyme N6-(dihydrolipoyl)lysine + [Fe-S] cluster scaffold protein + 2 Hydrogen sulfide + 4 Fe2+ + 2 L-Methionine + 2 5'-Deoxyadenosine + 2 Oxidized [2Fe-2S] ferredoxin (R12423, EC 2.8.1.8). Catalysed by lipoyl synthase: lipA (MPB2EB_1651).
3) From the substrate of step 1: Octanoyl-[acp] => [Glycine cleavage system H]-N6-octanoyl-L-lysine. Octanoyl-[acp] + Glycine cleavage system H <=> [Glycine cleavage system H]-N6-octanoyl-L-lysine + Acyl-carrier protein (R12428, EC 2.3.1.181). Catalysed by lipoyl(octanoyl) transferase: lipB_2.
4) [Glycine cleavage system H]-N6-octanoyl-L-lysine => Dihydrolipoylprotein. [Glycine cleavage system H]-N6-octanoyl-L-lysine + [Fe-S] cluster scaffold protein carrying a [4Fe-4S]2+ cluster + 2 S-Adenosyl-L-methionine + 2 Reduced [2Fe-2S] ferredoxin + 8 H+ <=> Dihydrolipoylprotein + [Fe-S] cluster scaffold protein + 2 Hydrogen sulfide + 4 Fe2+ + 2 L-Methionine + 2 5'-Deoxyadenosine + 2 Oxidized [2Fe-2S] ferredoxin (R12424, EC 2.8.1.8). Catalysed by lipoyl synthase: lipA.

Pimeloyl-ACP biosynthesis, BioC-BioH pathway, malonyl-ACP => pimeloyl-ACP (module M00572, partly present):
1) Malonyl-[acyl-carrier protein] => Malonyl-[acp] methyl ester. S-Adenosyl-L-methionine + Malonyl-[acyl-carrier protein] <=> S-Adenosyl-L-homocysteine + Malonyl-[acp] methyl ester (R09543, EC 2.1.1.197). Catalysed by malonyl-CoA O-methyltransferase: bioC (MPB2EB_1511).
2) Malonyl-[acp] methyl ester => 3-Ketoglutaryl-[acp] methyl ester. Malonyl-[acp] methyl ester + Malonyl-[acyl-carrier protein] <=> 3-Ketoglutaryl-[acp] methyl ester + CO2 + Acyl-carrier protein (R10115, EC 2.3.1.179). Catalysed by 3-oxoacyl-[acyl-carrier-protein] synthase II: fabF (MPB2EB_0502).
3) 3-Ketoglutaryl-[acp] methyl ester => 3-Hydroxyglutaryl-[acp] methyl ester. 3-Ketoglutaryl-[acp] methyl ester + NADPH + H+ <=> 3-Hydroxyglutaryl-[acp] methyl ester + NADP+ (R10116, EC 1.1.1.100). Catalysed by 3-oxoacyl-[acyl-carrier protein] reductase: fabG (MPB2EB_0500).
4) 3-Hydroxyglutaryl-[acp] methyl ester => Enoylglutaryl-[acp] methyl ester. 3-Hydroxyglutaryl-[acp] methyl ester <=> Enoylglutaryl-[acp] methyl ester + H2O (R10117, EC 4.2.1.59). Catalysed by 3-hydroxyacyl-[acyl-carrier-protein] dehydratase: fabZ (MPB2EB_0688).
5) Enoylglutaryl-[acp] methyl ester => Glutaryl-[acp] methyl ester. Enoylglutaryl-[acp] methyl ester + NADPH + H+ <=> Glutaryl-[acp] methyl ester + NADP+ (R10118, EC 1.3.1.10). Catalysed by enoyl-[acyl-carrier protein] reductase I: fabI (MPB2EB_0996).
6) Glutaryl-[acp] methyl ester => 3-Ketopimeloyl-[acp] methyl ester. Glutaryl-[acp] methyl ester + Malonyl-[acyl-carrier protein] <=> 3-Ketopimeloyl-[acp] methyl ester + CO2 + Acyl-carrier protein (R10119, EC 2.3.1.179). Catalysed by 3-oxoacyl-[acyl-carrier-protein] synthase II: fabF.
7) 3-Ketopimeloyl-[acp] methyl ester => 3-Hydroxypimeloyl-[acp] methyl ester. 3-Ketopimeloyl-[acp] methyl ester + NADPH + H+ <=> 3-Hydroxypimeloyl-[acp] methyl ester + NADP+ (R10120, EC 1.1.1.100). Catalysed by 3-oxoacyl-[acyl-carrier protein] reductase: fabG.
8) 3-Hydroxypimeloyl-[acp] methyl ester => Enoylpimeloyl-[acp] methyl ester. 3-Hydroxypimeloyl-[acp] methyl ester <=> Enoylpimeloyl-[acp] methyl ester + H2O (R10121, EC 4.2.1.59). Catalysed by 3-hydroxyacyl-[acyl-carrier-protein] dehydratase: fabZ.
9) Enoylpimeloyl-[acp] methyl ester => Pimeloyl-[acyl-carrier protein] methyl ester. Enoylpimeloyl-[acp] methyl ester + NADPH + H+ <=> Pimeloyl-[acyl-carrier protein] methyl ester + NADP+ (R10122, EC 1.3.1.10). Catalysed by enoyl-[acyl-carrier protein] reductase I: fabI.
10) Pimeloyl-[acyl-carrier protein] methyl ester => Pimeloyl-[acyl-carrier protein]. Reaction R09725. No gene is listed for this step.

Riboflavin biosynthesis, plants and bacteria, GTP => riboflavin/FMN/FAD (module M00125, partly present):
1) GTP => 2,5-Diamino-6-(5-phospho-D-ribosylamino)pyrimidin-4(3H)-one. GTP + 4 H2O <=> Formate + 2,5-Diamino-6-(5-phospho-D-ribosylamino)pyrimidin-4(3H)-one + 2 Orthophosphate (R00425, EC 3.5.4.25). Catalysed by 3,4-dihydroxy 2-butanone 4-phosphate synthase / GTP cyclohydrolase II: ribB (MPB2EB_0141).
2) 2,5-Diamino-6-(5-phospho-D-ribosylamino)pyrimidin-4(3H)-one => 5-Amino-6-(5'-phosphoribosylamino)uracil. 2,5-Diamino-6-(5-phospho-D-ribosylamino)pyrimidin-4(3H)-one + H2O <=> 5-Amino-6-(5'-phosphoribosylamino)uracil + Ammonia (R03459, EC 3.5.4.26). Catalysed by diaminohydroxyphosphoribosylaminopyrimidine deaminase / 5-amino-6-(5-phosphoribosylamino)uracil reductase: ribD (MPB2EB_0143).
3) 5-Amino-6-(5'-phosphoribosylamino)uracil => 5-Amino-6-(5'-phospho-D-ribitylamino)uracil. 5-Amino-6-(5'-phospho-D-ribitylamino)uracil + NADP+ <=> 5-Amino-6-(5'-phosphoribosylamino)uracil + NADPH + H+ (R03458, EC 1.1.1.193). Catalysed by diaminohydroxyphosphoribosylaminopyrimidine deaminase / 5-amino-6-(5-phosphoribosylamino)uracil reductase: ribD.
4) 5-Amino-6-(5'-phospho-D-ribitylamino)uracil => 5-Amino-6-(1-D-ribitylamino)uracil. Reaction R07280. No gene is listed for this step.
5) New starting compound: D-Ribulose 5-phosphate => L-3,4-Dihydroxybutan-2-one 4-phosphate. D-Ribulose 5-phosphate <=> L-3,4-Dihydroxybutan-2-one 4-phosphate + Formate (R07281, EC 4.1.99.12). Catalysed by 3,4-dihydroxy 2-butanone 4-phosphate synthase / GTP cyclohydrolase II: ribB.
6) 5-Amino-6-(1-D-ribitylamino)uracil + L-3,4-Dihydroxybutan-2-one 4-phosphate => 6,7-Dimethyl-8-(D-ribityl)lumazine. 5-Amino-6-(1-D-ribitylamino)uracil + L-3,4-Dihydroxybutan-2-one 4-phosphate <=> 6,7-Dimethyl-8-(D-ribityl)lumazine + 2 H2O + Orthophosphate (R04457, EC 2.5.1.78). Catalysed by 6,7-dimethyl-8-ribityllumazine synthase: ribH (MPB2EB_0140).
7) 6,7-Dimethyl-8-(D-ribityl)lumazine => Riboflavin. 2 6,7-Dimethyl-8-(D-ribityl)lumazine <=> Riboflavin + 5-Amino-6-(1-D-ribitylamino)uracil (R00066, EC 2.5.1.9). Catalysed by riboflavin synthase: ribE (MPB2EB_0142).
8) Riboflavin => FMN. ATP + Riboflavin <=> ADP + FMN (R00549, EC 2.7.1.26). Catalysed by riboflavin kinase / FMN adenylyltransferase: MPB2EB_1408.
9) FMN => FAD. ATP + FMN <=> Diphosphate + FAD (R00161, EC 2.7.7.2). Catalysed by riboflavin kinase / FMN adenylyltransferase: MPB2EB_1408.

Tetrahydrofolate biosynthesis, GTP => THF (module M00126, partly present):
1) GTP => Formamidopyrimidine nucleoside triphosphate. GTP + H2O <=> Formamidopyrimidine nucleoside triphosphate (R00428, EC 3.5.4.16). Catalysed by GTP cyclohydrolase IB: folE2 (MPB2EB_0934).
2) Formamidopyrimidine nucleoside triphosphate => 2,5-Diaminopyrimidine nucleoside triphosphate. Formamidopyrimidine nucleoside triphosphate + H2O <=> 2,5-Diaminopyrimidine nucleoside triphosphate + Formate (R05046, EC 3.5.4.16). Catalysed by GTP cyclohydrolase IB: folE2.
3) 2,5-Diaminopyrimidine nucleoside triphosphate <=> 2,5-Diamino-6-(5'-triphosphoryl-3',4'-trihydroxy-2'-oxopentyl)-amino-4-oxopyrimidine (R05048, EC 3.5.4.16). Catalysed by GTP cyclohydrolase IB: folE2.
4) 2,5-Diamino-6-(5'-triphosphoryl-3',4'-trihydroxy-2'-oxopentyl)-amino-4-oxopyrimidine => 7,8-Dihydroneopterin 3'-triphosphate. 7,8-Dihydroneopterin 3'-triphosphate + H2O <=> 2,5-Diamino-6-(5'-triphosphoryl-3',4'-trihydroxy-2'-oxopentyl)-amino-4-oxopyrimidine (R04639, EC 3.5.4.16). Catalysed by GTP cyclohydrolase IB: folE2.
5) 7,8-Dihydroneopterin 3'-triphosphate => Dihydroneopterin phosphate. 7,8-Dihydroneopterin 3'-triphosphate + H2O <=> Dihydroneopterin phosphate + Diphosphate (R04638, EC 3.6.1.67). Catalysed by dihydroneopterin triphosphate diphosphatase: ntpA (MPB2EB_0336).
6) Dihydroneopterin phosphate => 7,8-Dihydroneopterin. Reaction R04621. No gene is listed for this step.
7) 7,8-Dihydroneopterin => 6-(Hydroxymethyl)-7,8-dihydropterin. 7,8-Dihydroneopterin <=> Glycolaldehyde + 6-(Hydroxymethyl)-7,8-dihydropterin (R03504, EC 4.1.2.25). Catalysed by 7,8-dihydroneopterin aldolase/epimerase/oxygenase: MPB2EB_0075.
8) 6-(Hydroxymethyl)-7,8-dihydropterin => 6-Hydroxymethyl-7,8-dihydropterin diphosphate. Reaction R03503. No gene is listed for this step.
9) From the product of step 7: 6-(Hydroxymethyl)-7,8-dihydropterin => Dihydropteroate. 6-(Hydroxymethyl)-7,8-dihydropterin + 4-Aminobenzoate <=> Dihydropteroate + H2O (R03066, EC 2.5.1.15). Catalysed by dihydropteroate synthase: folP (MPB2EB_1448).
10) From the product of step 8: 6-Hydroxymethyl-7,8-dihydropterin diphosphate => Dihydropteroate. 6-Hydroxymethyl-7,8-dihydropterin diphosphate + 4-Aminobenzoate <=> Diphosphate + Dihydropteroate (R03067, EC 2.5.1.15). Catalysed by dihydropteroate synthase: folP.
11) Dihydropteroate => Dihydrofolate. ATP + Dihydropteroate + L-Glutamate <=> ADP + Orthophosphate + Dihydrofolate (R02237, EC 6.3.2.12, 6.3.2.17). Catalysed by dihydrofolate synthase / folylpolyglutamate synthase: folC (MPB2EB_1255).
12) Dihydrofolate <=> Tetrahydrofolate. Tetrahydrofolate + NAD+ <=> Dihydrofolate + NADH + H+ (R00936, EC 1.5.1.3). Catalysed by dihydrofolate reductase: MPB2EB_0673. Alternatively: Tetrahydrofolate + NADP+ <=> Dihydrofolate + NADPH + H+ (R00939, EC 1.5.1.3). Catalysed by dihydrofolate reductase: MPB2EB_0673.

De novo pyrimidine biosynthesis, glutamine (+ PRPP) => UMP (module M00051, partly present):
1) L-Glutamine => Carbamoyl phosphate. 2 ATP + L-Glutamine + HCO3- + H2O <=> 2 ADP + Orthophosphate + L-Glutamate + Carbamoyl phosphate (R00575, EC 6.3.5.5). Catalysed by carbamoyl-phosphate synthase large subunit: carB (MPB2EB_1453); carbamoyl-phosphate synthase small subunit: carA (MPB2EB_1454).
2) Carbamoyl phosphate => N-Carbamoyl-L-aspartate. Carbamoyl phosphate + L-Aspartate <=> Orthophosphate + N-Carbamoyl-L-aspartate (R01397, EC 2.1.3.2). Catalysed by aspartate carbamoyltransferase catalytic subunit: pyrB (MPB2EB_0431).
3) N-Carbamoyl-L-aspartate => (S)-Dihydroorotate. (S)-Dihydroorotate + H2O <=> N-Carbamoyl-L-aspartate (R01993, EC 3.5.2.3). Catalysed by dihydroorotase: pyrX (MPB2EB_0432), pyrC (MPB2EB_1473).
4) (S)-Dihydroorotate => Orotate. (S)-Dihydroorotate + Quinone <=> Orotate + Hydroquinone (R01868, EC 1.3.5.2). Catalysed by dihydroorotate dehydrogenase: pyrD (MPB2EB_0161).
5) Orotate + 5-Phospho-alpha-D-ribose 1-diphosphate => Orotidine 5'-phosphate. Orotidine 5'-phosphate + Diphosphate <=> Orotate + 5-Phospho-alpha-D-ribose 1-diphosphate (R01870, EC 2.4.2.10). Catalysed by orotate phosphoribosyltransferase: pyrE (MPB2EB_0080).
6) Orotidine 5'-phosphate => UMP. Orotidine 5'-phosphate <=> UMP + CO2 (R00965, EC 4.1.1.23). Catalysed by orotidine-5'-phosphate decarboxylase: pyrF (MPB2EB_0386).

Thiamine biosynthesis, prokaryotes, AIR (+ DXP/glycine) => TMP/TPP (module M00895, partly present):
1) Sulfur-carrier protein => Adenylyl-[sulfur-carrier protein]. Reaction R07459. No gene is listed for this step.
2) Adenylyl-[sulfur-carrier protein] => Thiocarboxy-[sulfur-carrier protein]. Reaction R07461. No gene is listed for this step.
3) New starting compound: Glycine => Iminoglycine. Glycine + Oxygen <=> Iminoglycine + Hydrogen peroxide (R07463, EC 1.4.3.19). Catalysed by glycine oxidase: MPB2EB_0938.
4) 1-Deoxy-D-xylulose 5-phosphate + Iminoglycine + Thiocarboxy-[sulfur-carrier protein] => 2-[(2R,5Z)-2-Carboxy-4-methylthiazol-5(2H)-ylidene]ethyl phosphate. 1-Deoxy-D-xylulose 5-phosphate + Iminoglycine + Thiocarboxy-[sulfur-carrier protein] <=> 2-[(2R,5Z)-2-Carboxy-4-methylthiazol-5(2H)-ylidene]ethyl phosphate + Sulfur-carrier protein + 2 H2O (R10247, EC 2.8.1.10). Catalysed by thiazole synthase: thiG (MPB2EB_0940).
5) 2-[(2R,5Z)-2-Carboxy-4-methylthiazol-5(2H)-ylidene]ethyl phosphate => 2-(2-Carboxy-4-methylthiazol-5-yl)ethyl phosphate. Reaction R09977. No gene is listed for this step.
6) New starting compound: Aminoimidazole ribotide => 4-Amino-2-methyl-5-(phosphooxymethyl)pyrimidine. Aminoimidazole ribotide + S-Adenosyl-L-methionine <=> 4-Amino-2-methyl-5-(phosphooxymethyl)pyrimidine + 5'-Deoxyadenosine + L-Methionine + Formate + CO (R03472, EC 4.1.99.17). Catalysed by phosphomethylpyrimidine synthase: thiC (MPB2EB_1088).
7) 4-Amino-2-methyl-5-(phosphooxymethyl)pyrimidine => 4-Amino-5-hydroxymethyl-2-methylpyrimidine diphosphate. ATP + 4-Amino-2-methyl-5-(phosphooxymethyl)pyrimidine <=> ADP + 4-Amino-5-hydroxymethyl-2-methylpyrimidine diphosphate (R04509, EC 2.7.4.7). Catalysed by hydroxymethylpyrimidine/phosphomethylpyrimidine kinase: MPB2EB_0785.
8) 4-Amino-5-hydroxymethyl-2-methylpyrimidine diphosphate + 2-(2-Carboxy-4-methylthiazol-5-yl)ethyl phosphate => Thiamin monophosphate. 4-Amino-5-hydroxymethyl-2-methylpyrimidine diphosphate + 2-(2-Carboxy-4-methylthiazol-5-yl)ethyl phosphate <=> Thiamin monophosphate + Diphosphate + CO2 (R10712, EC 2.5.1.3). Catalysed by thiamine-phosphate pyrophosphorylase: thiE (MPB2EB_0941).
9) Thiamin monophosphate => Thiamin diphosphate. ATP + Thiamin monophosphate <=> ADP + Thiamin diphosphate (R00617, EC 2.7.4.16). Catalysed by thiamine-monophosphate kinase: thiL (MPB2EB_0113).

Pyridoxal phosphate biosynthesis, erythrose-4P => pyridoxal-P (module M00124, partly present):
1) D-Erythrose 4-phosphate <=> 4-Phospho-D-erythronate. Reaction R01825. No gene is listed for this step.
2) 4-Phospho-D-erythronate <=> 2-Oxo-3-hydroxy-4-phosphobutanoate. Reaction R04210. No gene is listed for this step.
3) 2-Oxo-3-hydroxy-4-phosphobutanoate <=> O-Phospho-4-hydroxy-L-threonine. O-Phospho-4-hydroxy-L-threonine + 2-Oxoglutarate <=> 2-Oxo-3-hydroxy-4-phosphobutanoate + L-Glutamate (R05085, EC 2.6.1.52). Catalysed by phosphoserine aminotransferase: serC-1 (MPB2EB_1209).
4) O-Phospho-4-hydroxy-L-threonine => 2-Amino-3-oxo-4-phosphonooxybutyrate. O-Phospho-4-hydroxy-L-threonine + NAD+ <=> 2-Amino-3-oxo-4-phosphonooxybutyrate + NADH + H+ (R05681, EC 1.1.1.262). Catalysed by 4-hydroxythreonine-4-phosphate dehydrogenase: pdxA (MPB2EB_1318).
5) 2-Amino-3-oxo-4-phosphonooxybutyrate => 3-Amino-2-oxopropyl phosphate. 2-Amino-3-oxo-4-phosphonooxybutyrate <=> 3-Amino-2-oxopropyl phosphate + CO2 (R07406, EC 1.1.1.262). Catalysed by 4-hydroxythreonine-4-phosphate dehydrogenase: pdxA.
6) 3-Amino-2-oxopropyl phosphate => Pyridoxine phosphate. 3-Amino-2-oxopropyl phosphate + 1-Deoxy-D-xylulose 5-phosphate <=> Pyridoxine phosphate + Orthophosphate + 2 H2O (R05838, EC 2.6.99.2). Catalysed by pyridoxine 5-phosphate synthase: pdxJ (MPB2EB_0511).
7) Pyridoxine phosphate => Pyridoxal phosphate. Pyridoxine phosphate + Oxygen <=> Hydrogen peroxide + Pyridoxal phosphate (R00278, EC 1.4.3.5). Catalysed by pyridoxamine 5'-phosphate oxidase: pdxH (MPB2EB_0467).

Pantothenate biosynthesis, valine/L-aspartate => pantothenate (module M00119, partly present):
1) L-Valine <=> 3-Methyl-2-oxobutanoic acid. L-Valine + 2-Oxoglutarate <=> 3-Methyl-2-oxobutanoic acid + L-Glutamate (R01214, EC 2.6.1.42). Catalysed by branched-chain amino acid aminotransferase: ilvE (MPB2EB_1357).
2) 3-Methyl-2-oxobutanoic acid => 2-Dehydropantoate. 5,10-Methylenetetrahydrofolate + 3-Methyl-2-oxobutanoic acid + H2O <=> Tetrahydrofolate + 2-Dehydropantoate (R01226, EC 2.1.2.11). Catalysed by 3-methyl-2-oxobutanoate hydroxymethyltransferase: panB (MPB2EB_1557).
3) 2-Dehydropantoate => (R)-Pantoate. Reaction R02472. No gene is listed for this step.
4) New starting compound: L-Aspartate => beta-Alanine. L-Aspartate <=> beta-Alanine + CO2 (R00489, EC 4.1.1.11). Catalysed by aspartate 1-decarboxylase: panD (MPB2EB_0762).
5) (R)-Pantoate + beta-Alanine => Pantothenate. ATP + (R)-Pantoate + beta-Alanine <=> AMP + Diphosphate + Pantothenate (R02473, EC 6.3.2.1). Catalysed by pantoate--beta-alanine ligase: panC (MPB2EB_0763).

C1-unit interconversion, prokaryotes (module M00140, partly present):
1) Tetrahydrofolate => 5,10-Methylenetetrahydrofolate. 5,10-Methylenetetrahydrofolate + Glycine + H2O <=> Tetrahydrofolate + L-Serine (R00945, EC 2.1.2.1). Catalysed by glycine hydroxymethyltransferase: glyA1 (MPB2EB_1238).
2) 5,10-Methylenetetrahydrofolate <=> 5,10-Methenyltetrahydrofolate. 5,10-Methylenetetrahydrofolate + NADP+ <=> 5,10-Methenyltetrahydrofolate + NADPH (R01220, EC 1.5.1.5). Catalysed by methylenetetrahydrofolate dehydrogenase (NADP+) / methenyltetrahydrofolate cyclohydrolase: folD (MPB2EB_0751).
3) 5,10-Methenyltetrahydrofolate <=> 10-Formyltetrahydrofolate. 5,10-Methenyltetrahydrofolate + H2O <=> 10-Formyltetrahydrofolate + H+ (R01655, EC 3.5.4.9). Catalysed by methylenetetrahydrofolate dehydrogenase (NADP+) / methenyltetrahydrofolate cyclohydrolase: folD.
4) 10-Formyltetrahydrofolate => Tetrahydrofolate. Reaction R00943. No gene is listed for this step.

Further reactions:
- Uroporphyrinogen III => Precorrin 2. 2 S-Adenosyl-L-methionine + Uroporphyrinogen III <=> 2 S-Adenosyl-L-homocysteine + Precorrin 2 (R03194, EC 2.1.1.107). Catalysed by uroporphyrinogen III methyltransferase / synthase: MPB2EB_0840.
- Demethylmenaquinol => Menaquinol. Demethylmenaquinol + S-Adenosyl-L-methionine <=> Menaquinol + S-Adenosyl-L-homocysteine (R09736, EC 2.1.1.163). Catalysed by demethylmenaquinone methyltransferase / 2-methoxy-6-polyprenyl-1,4-benzoquinol methylase: ubiE.
- Adenosyl cobyrinate hexaamide => Adenosyl cobinamide. ATP + Adenosyl cobyrinate hexaamide + (R)-1-Aminopropan-2-ol <=> ADP + Orthophosphate + Adenosyl cobinamide (R07302, EC 6.3.1.10). Catalysed by adenosylcobinamide-phosphate synthase: cobD (MPB2EB_0667).
- Adenosyl cobyrinate hexaamide => Adenosyl cobinamide phosphate. Adenosyl cobyrinate hexaamide + D-1-Aminopropan-2-ol O-phosphate + ATP <=> Adenosyl cobinamide phosphate + ADP + Orthophosphate (R06529, EC 6.3.1.10). Catalysed by adenosylcobinamide-phosphate synthase: cobD.
- Coproporphyrin III => Fe-coproporphyrin III. Fe-coproporphyrin III + 2 H+ <=> Coproporphyrin III + Fe2+ (R11329, EC 4.99.1.9). Catalysed by protoporphyrin/coproporphyrin ferrochelatase: hemH.
- D-Glucose 1-phosphate => UDP-glucose. UTP + D-Glucose 1-phosphate <=> Diphosphate + UDP-glucose (R00289, EC 2.7.7.9). Catalysed by UTP--glucose-1-phosphate uridylyltransferase: galU (MPB2EB_0153).
- UDP-glucose => UDP-glucuronate. UDP-glucose + H2O + 2 NAD+ <=> UDP-glucuronate + 2 NADH + 2 H+ (R00286, EC 1.1.1.22). Catalysed by UDPglucose 6-dehydrogenase: udg2 (MPB2EB_1198).
- 8-Amino-7-(carboxyamino)nonanoate => Dethiobiotin. 8-Amino-7-(carboxyamino)nonanoate + ATP <=> Dethiobiotin + ADP + Orthophosphate (R12934, EC 6.3.3.3). Catalysed by dethiobiotin synthetase: bioD.
- Chorismate => 4-Amino-4-deoxychorismate. Chorismate + L-Glutamine <=> 4-Amino-4-deoxychorismate + L-Glutamate (R01716, EC 2.6.1.85). Catalysed by para-aminobenzoate synthetase / 4-amino-4-deoxychorismate lyase: MPB2EB_0105.
- 4-Amino-4-deoxychorismate => 4-Aminobenzoate. 4-Amino-4-deoxychorismate <=> 4-Aminobenzoate + Pyruvate (R05553, EC 4.1.3.38). Catalysed by para-aminobenzoate synthetase / 4-amino-4-deoxychorismate lyase: MPB2EB_0105.
- Heme => Heme O. Heme + H2O + trans,trans-Farnesyl diphosphate <=> Heme O + Diphosphate (R07411, EC 2.5.1.141). Catalysed by heme o synthase: ctaB (MPB2EB_1503).
- Heme O => Heme A. Heme O + H2O + 2 Acceptor <=> Heme A + 2 Reduced acceptor (R07412, EC 1.17.99.9). Catalysed by heme a synthase: MPB2EB_1504.
- GTP => 7,8-Dihydroneopterin 3'-triphosphate. GTP + H2O <=> 7,8-Dihydroneopterin 3'-triphosphate + Formate (R00424, EC 3.5.4.16). Catalysed by GTP cyclohydrolase IB: folE2.
- 7,8-Dihydroneopterin 3'-triphosphate => 6-Pyruvoyltetrahydropterin. 7,8-Dihydroneopterin 3'-triphosphate <=> 6-Pyruvoyltetrahydropterin + Triphosphate (R04286, EC 4.2.3.12). Catalysed by 6-pyruvoyltetrahydropterin/6-carboxytetrahydropterin synthase: MPB2EB_1626.
- 4-Methyl-5-(2-phosphooxyethyl)thiazole + 4-Amino-5-hydroxymethyl-2-methylpyrimidine diphosphate => Thiamin monophosphate. 4-Amino-5-hydroxymethyl-2-methylpyrimidine diphosphate + 4-Methyl-5-(2-phosphooxyethyl)thiazole <=> Diphosphate + Thiamin monophosphate (R03223, EC 2.5.1.3). Catalysed by thiamine-phosphate pyrophosphorylase: thiE.
- NAD+ => NADP+. ATP + NAD+ <=> ADP + NADP+ (R00104, EC 2.7.1.23). Catalysed by NAD+ kinase: nadK (MPB2EB_0098).
- Dihydrofolate <=> Folate. Dihydrofolate + NAD+ <=> Folate + NADH + H+ (R02235, EC 1.5.1.3). Catalysed by dihydrofolate reductase: MPB2EB_0673.
- Folate => Tetrahydrofolate. Tetrahydrofolate + 2 NAD+ <=> Folate + 2 NADH + 2 H+ (R00937, EC 1.5.1.3). Catalysed by dihydrofolate reductase: MPB2EB_0673.
- Tetrahydrofolate <=> THF-L-glutamate. ATP + Tetrahydrofolate + L-Glutamate <=> ADP + Orthophosphate + THF-L-glutamate (R00942, EC 6.3.2.17). Catalysed by dihydrofolate synthase / folylpolyglutamate synthase: folC.
- Folate => Tetrahydrofolate. Tetrahydrofolate + 2 NADP+ <=> Folate + 2 NADPH + 2 H+ (R00940, EC 1.5.1.3). Catalysed by dihydrofolate reductase: MPB2EB_0673.
- Dihydrofolate <=> Folate. Dihydrofolate + NADP+ <=> Folate + NADPH + H+ (R02236, EC 1.5.1.3). Catalysed by dihydrofolate reductase: MPB2EB_0673.
- 4-Amino-5-hydroxymethyl-2-methylpyrimidine => 4-Amino-2-methyl-5-(phosphooxymethyl)pyrimidine. ATP + 4-Amino-5-hydroxymethyl-2-methylpyrimidine <=> ADP + 4-Amino-2-methyl-5-(phosphooxymethyl)pyrimidine (R03471, EC 2.7.1.49). Catalysed by hydroxymethylpyrimidine/phosphomethylpyrimidine kinase: MPB2EB_0785.
- Enzyme N6-(dihydrolipoyl)lysine <=> Enzyme N6-(lipoyl)lysine. Enzyme N6-(dihydrolipoyl)lysine + NAD+ <=> Enzyme N6-(lipoyl)lysine + NADH + H+ (R07618, EC 1.8.1.4). Catalysed by dihydrolipoyl dehydrogenase: MPB2EB_0754, odhL (MPB2EB_0870).
- L-Methionine => S-Adenosyl-L-methionine. Orthophosphate + Diphosphate + S-Adenosyl-L-methionine <=> ATP + L-Methionine + H2O (R00177, EC 2.5.1.6). Catalysed by S-adenosylmethionine synthetase: metK (MPB2EB_0061).
- L-Cysteine => [Enzyme]-S-sulfanylcysteine. [Enzyme]-cysteine + L-Cysteine <=> [Enzyme]-S-sulfanylcysteine + L-Alanine (R07460, EC 2.8.1.7). Catalysed by cysteine desulfurase: iscS (MPB2EB_0862).
- 7,8-Dihydrobiopterin => Tetrahydrobiopterin. Tetrahydrobiopterin + NADP+ <=> 7,8-Dihydrobiopterin + NADPH + H+ (R11765, EC 1.5.1.3). Catalysed by dihydrofolate reductase: MPB2EB_0673.
- THF-polyglutamate <=> THF-polyglutamate. ATP + THF-polyglutamate(n) + L-Glutamate <=> ADP + Orthophosphate + THF-polyglutamate(n+1) (R04241, EC 6.3.2.17). Catalysed by dihydrofolate synthase / folylpolyglutamate synthase: folC.

Modules complete in this genome:
- Adenine ribonucleotide biosynthesis, IMP => ADP,ATP (M00049)
- Pyrimidine ribonucleotide biosynthesis, UMP => UDP/UTP,CDP/CTP (M00052)
- NAD biosynthesis, aspartate => quinolinate => NAD (M00115)
- Ubiquinone biosynthesis, prokaryotes, chorismate (+ polyprenyl-PP) => ubiquinol (M00117)
- Coenzyme A biosynthesis, pantothenate => CoA (M00120)
- Heme biosynthesis, plants and bacteria, glutamate => heme (M00121)
- Biotin biosynthesis, pimeloyl-ACP/CoA => biotin (M00123)
- Lipoic acid biosynthesis, plants and bacteria, octanoyl-ACP => dihydrolipoyl-E2/H (M00881)
